Folate biosynthesis in an organism or community that the file does not name
Subsystem of Genome-scale metabolic model of Aspergillus oryzae (rpazuki/Organisms-Of-Interest), a genome-scale metabolic model of an organism or community that the file does not name. It holds 33 reactions and 25 genes.

- ATP + 10-formyltetrahydrofolate -> ADP + 5-methyltetrahydrofolate + phosphate in the cytosol. 5-formyltetrahydrofolate cyclo-ligase (EC 6.3.3.2), encoded by AO090005000463.
- GTP -> 7,8-dihydroneopterin 3'-triphosphate + formate in the cytosol. GTP cyclohydrolase I (EC 3.5.4.16), encoded by AO090001000235.
- 7,8-dihydroneopterin 3'-triphosphate -> 7,8-dihydroneopterin + 3 phosphate in the cytosol. Alkaline phosphatase (EC 3.1.3.1), encoded by AO090012000725.
- 7,8-dihydroneopterin -> 2-amino-6-(hydroxymethyl)-7,8-dihydropteridin-4-ol + glycoaldehyde in the cytosol. Dihydroneopterin aldolase (EC 4.1.2.25), encoded by AO090011000651.
- 2-amino-6-(hydroxymethyl)-7,8-dihydropteridin-4-ol + ATP -> (2-amino-4-hydroxy-7,8-dihydropteridin-6-yl)methyl trihydrogen diphosphate + AMP in the cytosol. Dihydroneopterin aldolase (EC 2.7.6.3), encoded by AO090011000651.
- (2-amino-4-hydroxy-7,8-dihydropteridin-6-yl)methyl trihydrogen diphosphate + 4-aminobenzoate -> dihydropteroate + diphosphate in the cytosol. Dihydroneopterin aldolase (EC 2.5.1.15), encoded by AO090011000651.
- ATP + dihydropteroate + L-glutamate -> ADP + dihydrofolate + phosphate in the cytosol. Folylpolyglutamate synthetase (EC 6.3.2.12), encoded by AO090023000912.
- dihydrofolate + NADPH -> tetrahydrofolate + NADP(+) in the cytosol. Dihydrofolate reductase (EC 1.5.1.3), encoded by AO090020000337.
- ATP + L-glutamate + tetrahydrofolate <-> ADP + phosphate + tetrahydrofolyl-(Glu)n in the cytosol. Folylpolyglutamate synthetase (EC 6.3.2.17), encoded by AO090023000763.
- ATP + L-glutamate + tetrahydrofolate <-> ADP + phosphate + tetrahydrofolyl-(Glu)n in the cytosol. Folylpolyglutamate synthetase (EC 6.3.2.17), encoded by AO090023000912.
- ATP + L-glutamate + tetrahydrofolate <-> ADP + phosphate + tetrahydrofolyl-(Glu)n in the cytosol. Folylpolyglutamate synthetase (EC 6.3.2.17), encoded by AO090009000308.
- L-serine + tetrahydrofolate <-> glycine + 5,10-methylenetetrahydrofolate in the cytosol. Glycine hydroxymethyltransferase (EC 2.1.2.1), encoded by AO090005001302.
- 5,10-methylenetetrahydrofolate + NAD(+) -> 5,10-methenyltetrahydrofolate + NADH in the cytosol. Methylenetetrahydrofolate dehydrogenase (NAD) (EC 1.5.1.15), encoded by AO090005000616.
- 5,10-methylenetetrahydrofolate + NAD(+) -> 5,10-methenyltetrahydrofolate + NADH in the cytosol. Methylenetetrahydrofolate dehydrogenase (NAD) (EC 1.5.1.15), encoded by AO090009000139.
- 2-amino-6-(hydroxymethyl)-7,8-dihydropteridin-4-ol + 4-aminobenzoate -> dihydropteroate in the cytosol. Dihydroneopterin aldolase (EC 2.5.1.15), encoded by AO090011000651.
- 7,8-dihydroneopterin 3'-triphosphate -> 7,8-dihydroneopterin + 3 phosphate in the cytosol. Alkaline phosphatase (EC 3.1.3.1), encoded by AO090120000280.
- 7,8-dihydroneopterin 3'-triphosphate -> 7,8-dihydroneopterin + 3 phosphate in the cytosol. Alkaline phosphatase (EC 3.1.3.1), encoded by AO090023000621.
- 7,8-dihydroneopterin 3'-triphosphate -> 7,8-dihydroneopterin + 3 phosphate in the cytosol. Alkaline phosphatase (EC 3.1.3.1), encoded by AO090005000279.
- GTP -> 7,8-dihydroneopterin 3'-triphosphate + formate in the cytosol. GTP cyclohydrolase I (EC 3.5.4.16), encoded by AO090102000517.
- dihydrofolate + NADPH -> NADP(+) + tetrahydrofolate in the mitochondrion. Dihydrofolate reductase (EC 1.5.1.3), encoded by AO090011000807.
- 5,10-methylenetetrahydrofolate + NADP(+) -> 5,10-methenyltetrahydrofolate + NADPH in the mitochondrion. Methylenetetrahydrofolate dehydrogenase (NADP) (EC 1.5.1.5), encoded by AO090005001405.
- ATP + formate + tetrahydrofolate -> ADP + 10-formyltetrahydrofolate + phosphate in the mitochondrion. Methylenetetrahydrofolate dehydrogenase (NADP) (EC 6.3.4.3), encoded by AO090005001405.
- 10-formyltetrahydrofolate -> H2O + 5,10-methenyltetrahydrofolate in the mitochondrion. Methylenetetrahydrofolate dehydrogenase (NADP) (EC 3.5.4.9), encoded by AO090005001405.
- ATP + 10-formyltetrahydrofolate -> ADP + 5-methyltetrahydrofolate + phosphate in the mitochondrion. 5-formyltetrahydrofolate cyclo-ligase (EC 6.3.3.2), encoded by AO090005000463.
- 10-formyltetrahydrofolate + H2O + L-methionyl-tRNA(Met) -> N-formylmethionyl-tRNA(fMet) + tetrahydrofolate in the mitochondrion. Methionyl-tRNA formyltransferase (EC 2.1.2.9), encoded by AO090003000074.
- L-serine + tetrahydrofolate <-> glycine + 5,10-methylenetetrahydrofolate in the mitochondrion. Glycine hydroxymethyltransferase (EC 2.1.2.1), encoded by AO090011000915.
- 5,10-methylenetetrahydrofolate + NADPH -> 5-methyltetrahydrofolate + NADP(+) in the mitochondrion. Methylenetetrahydrofolate reductase (EC 1.5.1.20), encoded by AO090026000520.
- 5,10-methylenetetrahydrofolate + NADPH -> 5-methyltetrahydrofolate + NADP(+) in the mitochondrion. Methylenetetrahydrofolate reductase (EC 1.5.1.20), encoded by AO090102000557.
- 10-formyltetrahydrofolate + H2O + L-methionyl-tRNA(Met) -> N-formylmethionyl-tRNA(fMet) + tetrahydrofolate in the mitochondrion. Methionyl-tRNA formyltransferase (EC 2.1.2.9), encoded by AO090003000793.
- chorismate + L-glutamine -> 4-amino-4-deoxychorismate + L-glutamate in the cytosol. Para-aminobenzoate synthase (EC 6.3.5.8), encoded by AO090701000057.
- 4-amino-4-deoxychorismate -> 4-aminobenzoate + pyruvate in the cytosol. Aminodeoxychorismate lyase (EC 4.1.3.38), no gene assigned.
- 10-formyltetrahydrofolate + H2O -> formate + tetrahydrofolate in the cytosol. Formyltetrahydrofolate deformylase (EC 3.5.1.10), encoded by AO090023000412.
- 10-formyltetrahydrofolate + N(1)-(5-phospho-D-ribosyl)glycinamide -> N(2)-formyl-N(1)-(5-phospho-D-ribosyl)glycinamide + tetrahydrofolate in the cytosol. Glycinamide ribotide transformylase (EC 2.1.2.2), encoded by AO090011000544.